Valine degradation in Leifsonia xyli subsp. xyli str. CTCB07
Subsystem of Leifsonia_xyli_subsp._xyli_str._CTCB07_SEED_model (yw595/SEED), a genome-scale metabolic model of Leifsonia xyli subsp. xyli str. CTCB07. It holds 3 reactions and 3 genes.

reaction | equation | compartment | EC | gene rule | PMID
3-Hydroxy-2-methylpropanoate:NAD+ oxidoreductase | NAD + 3-Hydroxyisobutyrate <-> NADH + H+ + 3-Oxo-2-methylpropanoate | cytosol | 1.1.1.31 | peg.430 | -
(S)-3-Hydroxyisobutyryl-CoA hydro-lyase | H2O + Methacrylyl-CoA <-> (S)-3-Hydroxyisobutyryl-CoA | cytosol | 4.2.1.17 | (peg.430) or (peg.72) | -
2-methylpropanoyl-CoA:enzyme N6-(dihydrolipoyl)lysine | Dihydrolipoamide + Isobutyryl-CoA <-> CoA + S-(2-Methylpropionyl)-dihydrolipoamide | cytosol | 2.3.1.168 | peg.372 | -